starting_model (opencobra/cobratoolbox): Butanoate Metabolism
Organism: Homo sapiens
3 reactions and 9 genes.

1. Acyl-CoA dehydrogenase (butanoyl-CoA), mitochondrial (ACOAD1fm), EC 1.3.3.6, 1.3.8.1, 1.3.8.7
   Flavin adenine dinucleotide oxidized + Butanoyl-CoA -> Crotonoyl-CoA + Flavin adenine dinucleotide reduced  (mitochondrion)
   Genes: (ACAD10) or (ACADSB) or (ACADS) or (ACADM) or (ACAD11) or (ACAD8) or (ACAD9)

2. 3-hydroxybutyryl-CoA dehydratase, mitochondrial (3HBCDm), EC 4.2.1.55
   H2O + Crotonoyl-CoA <-> (R)-3-hydroxybutanoyl-CoA(4-)  (mitochondrion)
   Genes: ECHDC2

3. 3-Hydroxybutanoate:NAD+ oxidoreductase, mitochondria (BDHm), EC 1.1.1.30
   Nicotinamide adenine dinucleotide + (R)-3-hydroxybutyrate <-> proton + Nicotinamide adenine dinucleotide - reduced + Acetoacetate  (mitochondrion)
   Genes: (BDH1) or (BDH1) or (BDH1)